Cardiolipin Biosynthesis CL(a-13:0/i-24:0/i-19:0/a-13:0) (SMP0049034, PW049942)

Organism: Homo sapiens
Category: Disease

Summary:
Cardiolipin (CL) is an important component of the inner mitochondrial membrane where it constitutes about 20% of the total lipid composition. It is essential for the optimal function of numerous enzymes that are involved in mitochondrial energy metabolism. (Wikipedia) Cardiolipin biosynthesis occurs mainly in the mitochondria, but there also exists an alternative synthesis route for CDP-diacylglycerol that takes place in the endoplasmic reticulum. This second route may supplement this pathway. All membrane-localized enzymes are coloured dark green in the image. First, dihydroxyacetone phosphate (or glycerone phosphate) from glycolysis is used by the cytosolic enzyme glycerol-3-phosphate dehydrogenase [NAD(+)] to synthesize sn-glycerol 3-phosphate. Second, the mitochondrial outer membrane enzyme glycerol-3-phosphate acyltransferase esterifies an acyl-group to the sn-1 position of sn-glycerol 3-phosphate to form 1-acyl-sn-glycerol 3-phosphate (lysophosphatidic acid or LPA). Third, the enzyme 1-acyl-sn-glycerol-3-phosphate acyltransferase converts LPA into phosphatidic acid (PA or 1,2-diacyl-sn-glycerol 3-phosphate) by esterifying an acyl-group to the sn-2 position of the glycerol backbone. PA is then transferred to the inner mitochondrial membrane to continue cardiolipin synthesis. Fourth, magnesium-dependent phosphatidate cytidylyltransferase catalyzes the conversion of PA into CDP-diacylglycerol. Fifth, CDP-diacylglycerol--glycerol-3-phosphate 3-phosphatidyltransferase synthesizes phosphatidylglycerophosphate (PGP). Sixth, phosphatidylglycerophosphatase and protein-tyrosine phosphatase dephosphorylates PGP to form phosphatidylglycerol (PG). Last, cardiolipin synthase catalyzes the synthesis of cardiolipin by transferring a phosphatidyl group from a second CDP-diacylglycerol to PG. It requires a divalent metal cation cofactor. Newly synthesized cardiolipins undergo remodeling, a process carried out by the enzyme tafazzin. A mutated tafazzin gene disrupts this post-synthetic remodeling and causes Barth syndrome (BTHS), an X-linked human disease (PMID: 16973164). BTHS patients seem to lack acyl specificity and consequently, many potential cardiolipin species can exist (PMID: 16226238).

Proteins:
Phosphatidate cytidylyltransferase 2 (CDS2, O95674); Cardiolipin synthase (CRLS1, Q9UJA2); CDP-diacylglycerol--glycerol-3-phosphate 3-phosphatidyltransferase, mitochondrial (PGS1, Q32NB8); Glycerol-3-phosphate acyltransferase 1, mitochondrial (GPAM, Q9HCL2); Glycerol-3-phosphate dehydrogenase [NAD(+)], cytoplasmic (GPD1, P21695); Phosphatidylglycerophosphatase and protein-tyrosine phosphatase 1 (PTPMT1, Q8WUK0); 1-acyl-sn-glycerol-3-phosphate acyltransferase epsilon (AGPAT5, Q9NUQ2)

Metabolites:
Anteisotridecanoyl-CoA; CDP-DG(a-13:0/i-24:0); CDP-DG(i-19:0/a-13:0); CL(a-13:0/i-24:0/i-19:0/a-13:0); Coenzyme A; Cytidine monophosphate; Cytidine triphosphate; Dihydroxyacetone phosphate; Glycerol 3-phosphate; Hydrogen Ion; Isotetracosanoyl-CoA; LPA(a-13:0/0:0); NAD; NADH; PA(a-13:0/i-24:0); PG(a-13:0/i-24:0); PGP(a-13:0/i-24:0); Phosphate; Pyrophosphate; Water

Reactions and transport:
1. NADH + Dihydroxyacetone phosphate + Hydrogen Ion => NAD + Glycerol 3-phosphate; catalyst: Glycerol-3-phosphate dehydrogenase [NAD(+)], cytoplasmic (GPD1)
2. Anteisotridecanoyl-CoA + Glycerol 3-phosphate => Coenzyme A + LPA(a-13:0/0:0); catalyst: Glycerol-3-phosphate acyltransferase 1, mitochondrial (GPAM)
3. Isotetracosanoyl-CoA + LPA(a-13:0/0:0) => Coenzyme A + PA(a-13:0/i-24:0); catalyst: 1-acyl-sn-glycerol-3-phosphate acyltransferase epsilon (AGPAT5)
4. PA(a-13:0/i-24:0) + Cytidine triphosphate => CDP-DG(a-13:0/i-24:0) + Pyrophosphate; catalyst: Phosphatidate cytidylyltransferase 2 (CDS2); EC 2.7.7.41
5. CDP-DG(a-13:0/i-24:0) + Glycerol 3-phosphate => Cytidine monophosphate + PGP(a-13:0/i-24:0); catalyst: CDP-diacylglycerol--glycerol-3-phosphate 3-phosphatidyltransferase, mitochondrial (PGS1); EC 2.7.8.5
6. Water + PGP(a-13:0/i-24:0) => PG(a-13:0/i-24:0) + Phosphate; catalyst: Phosphatidylglycerophosphatase and protein-tyrosine phosphatase 1 (PTPMT1)
7. CDP-DG(i-19:0/a-13:0) + PG(a-13:0/i-24:0) => Cytidine monophosphate + CL(a-13:0/i-24:0/i-19:0/a-13:0); catalyst: Cardiolipin synthase (CRLS1)

Linked pathways:
Glycolysis via Dihydroxyacetone phosphate

References:
PMID 16678169, PMID 21173190, PMID 22409430, PMID 18238778, PMID 16460752, PMID 24549054, PMID 7772607, PMID 14702039, PMID 17974005